Glycine, serine and threonine metabolism in Actinoplanes missouriensis 431
Subsystem of KBase model GCF_000284295.1, a genome-scale metabolic model of Actinoplanes missouriensis 431. It holds 22 reactions and 36 genes.
The model file names no subsystems; reactions are grouped by the subsystem or pathway that their identifiers have in BiGG, VMH, KEGG or MetaCyc, so a group may be only a fragment of its pathway.

reaction | equation | compartment | EC | gene rule | PMID
rxn00337_c0: ATP:L-aspartate 4-phosphotransferase | ATP + L-Aspartate <=> ADP + 4-Phospho-L-aspartate | cytosol | 2.7.2.4 | AMIS_RS38685 | -
rxn01643_c0: L-Aspartate-4-semialdehyde:NADP+ oxidoreductase (phosphorylating) | NADPH + H+ + 4-Phospho-L-aspartate => NADP + Phosphate + L-Aspartate4-semialdehyde | cytosol | 1.2.1.11 | AMIS_RS06775 and AMIS_RS38680 | -
rxn01301_c0: L-Homoserine:NAD+ oxidoreductase | NAD + L-Homoserine <=> NADH + H+ + L-Aspartate4-semialdehyde | cytosol | 1.1.1.3 | AMIS_RS35650 | -
rxn01302_c0: L-Homoserine:NADP+ oxidoreductase | NADP + L-Homoserine <=> NADPH + H+ + L-Aspartate4-semialdehyde | cytosol | 1.1.1.3 | AMIS_RS35650 | -
rxn01102_c0: ATP:(R)-glycerate 3-phosphotransferase | ATP + Glycerate <=> ADP + H+ + 3-Phosphoglycerate | cytosol | 2.7.1.31 | AMIS_RS07100 | -
rxn01101_c0: 3-Phospho-D-glycerate:NAD+ 2-oxidoreductase | NAD + 3-Phosphoglycerate <=> NADH + H+ + 3-Phosphonooxypyruvate | cytosol | 1.1.1.95 | AMIS_RS05370 and AMIS_RS27735 and AMIS_RS35120 | -
rxn02914_c0: 3-Phosphoserine:2-oxoglutarate aminotransferase | 2-Oxoglutarate + phosphoserine <=> L-Glutamate + 3-Phosphonooxypyruvate | cytosol | 2.6.1.52 | AMIS_RS01965 | -
rxn00433_c0: Sarcosine:oxygen oxidoreductase (demethylating) | H2O + O2 + Sarcosine => H2O2 + Glycine + Formaldehyde | cytosol | 1.5.3.1 | AMIS_RS11935 | -
rxn00692_c0: 5,10-Methylenetetrahydrofolate:glycine hydroxymethyltransferase | H2O + Glycine + 5-10-Methylenetetrahydrofolate <=> L-Serine + Tetrahydrofolate | cytosol | 2.1.2.1 | AMIS_RS35525 and AMIS_RS02360 | -
rxn00165_c0: L-serine ammonia-lyase | L-Serine => NH3 + Pyruvate | cytosol | 4.2.1.13, 4.3.1.17, 4.3.1.19 | AMIS_RS22970 | -
rxn01964_c0: L-serine hydro-lyase [adding 1-C-(indol-3-yl)glycerol 3-phosphate; L-tryptophan and glyceraldehyde-3-phosphate-forming] | L-Serine + Indoleglycerol phosphate => H2O + L-Tryptophan + Glyceraldehyde3-phosphate | cytosol | 4.2.1.20 | AMIS_RS07885 and AMIS_RS01850 and AMIS_RS07880 | -
rxn06600_c0: S-aminomethyldihydrolipoylprotein:(6S)-tetrahydrofolate aminomethyltransferase (ammonia-forming) | Tetrahydrofolate + S-Aminomethyldihydrolipoylprotein => NH3 + 5-10-Methylenetetrahydrofolate + Dihydrolipolprotein | cytosol | 2.1.2.10 | AMIS_RS22975 and AMIS_RS25485 and AMIS_RS22980 and AMIS_RS07020 | -
rxn06493_c0: dihydrolipoylprotein:NAD+ oxidoreductase | NAD + Dihydrolipolprotein <=> NADH + H+ + Lipoylprotein | cytosol | 1.8.1.4 | AMIS_RS36775 or (AMIS_RS22975 and AMIS_RS25485 and AMIS_RS20660) or (AMIS_RS22975 and AMIS_RS25485) | -
rxn06377_c0: glycine:lipoylprotein oxidoreductase (decarboxylating and acceptor-aminomethylating) | Glycine + H+ + Lipoylprotein => CO2 + S-Aminomethyldihydrolipoylprotein | cytosol | 1.4.4.2 | AMIS_RS20660 | -
rxn00269_c0: glycine:oxygen oxidoreductase (deaminating) | H2O + O2 + Glycine => NH3 + H2O2 + Glyoxalate | cytosol | 1.4.3.19, 1.4.3.2, 1.4.3.3 | AMIS_RS03255 | -
rxn00541_c0: L-threonine acetaldehyde-lyase (glycine-forming) | L-Threonine <=> Glycine + Acetaldehyde | cytosol | 4.1.2.5 | AMIS_RS07405 | -
rxn01300_c0: ATP:L-homoserine O-phosphotransferase | ATP + L-Homoserine <=> ADP + H+ + O-Phospho-L-homoserine | cytosol | 2.7.1.39 | AMIS_RS35605 | -
rxn01069_c0: O-phospho-L-homoserine phosphate-lyase (adding water;L-threonine-forming) | H2O + O-Phospho-L-homoserine => Phosphate + L-Threonine | cytosol | 4.2.3.1, 4.2.99.2 | AMIS_RS35655 and AMIS_RS38040 | -
rxn00737_c0: L-threonine ammonia-lyase (2-oxobutanoate-forming) | L-Threonine => NH3 + 2-Oxobutyrate | cytosol | 4.3.1.19 | AMIS_RS06740 and AMIS_RS04040 and AMIS_RS34015 | -
rxn00420_c0: O-phospho-L-serine phosphohydrolase | H2O + phosphoserine => Phosphate + L-Serine | cytosol | 3.1.3.3 | AMIS_RS00885 or (AMIS_RS01585 and AMIS_RS29085) | -
rxn00742_c0: L-cystathionine cysteine-lyase (deaminating; 2-oxobutanoate-forming) | H2O + Cystathionine => NH3 + L-Cysteine + 2-Oxobutyrate | cytosol | 4.4.1.1 | AMIS_RS34945 and AMIS_RS04030 | -
rxn10770_c0: choline dehydrogenase | NAD + Choline <=> NADH + H+ + Betaine aldehyde | cytosol | 1.1.1.1 | AMIS_RS13325 | -